ecoli567_splt_prpd (antoniofranky/COCOA.jl), a genome-scale metabolic model of Escherichia coli str. K-12 substr. MG1655: subsystems with one or two reactions
The model file names no subsystems; reactions are grouped by the subsystem or pathway that their identifiers have in BiGG, VMH, KEGG or MetaCyc, so a group may be only a fragment of its pathway.

- ATP C10H12N5O13P3 + H2O => ADP C10H12N5O10P2 + H+ + Phosphate in the cytosol. ATP maintenance requirement (EC 3.6.1.5, 3.6.3.34, 3.6.3.20, 3.6.3.53, 3.6.3.8, 3.6.3.32, 3.6.4.12, 3.6.3.48, 3.6.3.40, 3.6.3.9, 3.6.3.23, 3.6.3.22, 3.6.3.54, 3.6.3.1, 3.6.1.8, 3.6.3.29, 3.6.3.17, 3.6.3.50, 3.6.3.39, 3.6.3.19, 3.6.3.4, 3.6.3.35, 3.6.3.16, 3.6.4.4, 3.6.3.37, 3.6.4.8, 3.6.3.31, 3.6.3.6, 3.6.4.5, 3.6.3.52, 3.6.3.2, 3.6.3.14, 3.6.3.51, 3.6.3.25, 3.6.3.38, 3.6.3.33, 3.6.3.43, 3.6.4.10, 3.6.4.13, 3.6.3.3, 3.6.3.10, 3.6.3.24, 3.6.3.44, 3.6.3.15, 3.6.3.5, 3.6.1.3, 3.6.1.15, 3.6.4.2, 3.6.4.3, 3.6.3.42, 3.6.3.11, 3.6.3.28, 3.6.3.30, 3.6.4.1, 3.6.4.11, 3.6.3.47, 3.6.4.6, 3.6.3.36, 3.6.3.21, 3.6.3.12, 3.6.3.18, 3.6.3.26, 3.6.3.27, 3.6.3.7, 3.6.4.9, 3.6.4.7, 3.6.3.46, 3.6.3.41, 3.6.3.49), no gene assigned.
- 1.496 3-Phospho-D-glycerate + 3.7478 Acetyl-CoA + 59.81 ATP C10H12N5O13P3 + 0.361 D-Erythrose 4-phosphate + 0.0709 D-Fructose 6-phosphate + 0.129 Glyceraldehyde 3-phosphate + 0.205 D-Glucose 6-phosphate + 0.2557 L-Glutamine + 4.9414 L-Glutamate + 59.81 H2O + 3.547 NAD+ + 13.0279 NADPH + 1.7867 Oxaloacetate + 0.5191 Phosphoenolpyruvate + 2.8328 Pyruvate + 0.8977 Alpha-D-Ribose 5-phosphate => 59.81 ADP C10H12N5O10P2 + 4.1182 2-Oxoglutarate + 3.7478 CoA + 59.81 H+ + 3.547 NADH + 13.0279 NADP+ + 59.81 Phosphate in the cytosol. Biomass Objective Function with GAM, no gene assigned.
Subsystem: Biomass and maintenance functions